Folate metabolism in Mus musculus
Subsystem of ftinit_iMiceBrain_prerefined (BaloniLab/iMiceBrain), a genome-scale metabolic model of Mus musculus. It holds 58 reactions and 14 genes.

reaction | equation | compartment | EC | gene rule | PMID
GGH_10FTHF7GLUe: Gamma-glutamyl hydrolase (10FTHF7GLU), extracellular | Water + 10-Formyltetrahydrofolate-[Glu](7) → L-Glutamate + 10-Formyltetrahydrofolate-[Glu](6) | extracellular | - | Ggh | -
GGH_10FTHF6GLUe: Gamma-glutamyl hydrolase (10FTHF6GLU), extracellular | Water + 10-Formyltetrahydrofolate-[Glu](6) → L-Glutamate + 10-Formyltetrahydrofolate-[Glu](5) | extracellular | - | Ggh | -
GGH_10FTHF5GLUe: Gamma-glutamyl hydrolase (10FTHF5GLU), extracellular | 4 Water + 10-Formyltetrahydrofolate-[Glu](5) → 4 L-Glutamate + 10-Formyltetrahydrofolate | extracellular | - | Ggh | -
GGH_10FTHF7GLUl: Gamma-glutamyl hydrolase (10FTHF7GLU), lysosomal | 10-Formyltetrahydrofolate-[Glu](7) + Water → 10-Formyltetrahydrofolate-[Glu](6) + L-Glutamate | lysosome | - | Ggh | -
GGH_10FTHF6GLUl: Gamma-glutamyl hydrolase (10FTHF6GLU), lysosomal | 10-Formyltetrahydrofolate-[Glu](6) + Water → 10-Formyltetrahydrofolate-[Glu](5) + L-Glutamate | lysosome | - | Ggh | -
GGH_10FTHF5GLUl: Gamma-glutamyl hydrolase (10FTHF5GLU), lysosomal | 10-Formyltetrahydrofolate-[Glu](5) + 4 Water → 10-Formyltetrahydrofolate + 4 L-Glutamate | lysosome | - | Ggh | -
GGH_7DHFe: Gamma-glutamyl hydrolase (7DHF), extracellular | Water + Heptaglutamyl Folate (Dhf) → L-Glutamate + Hexaglutamyl Folate (Dhf) | extracellular | - | Ggh | -
GGH_6DHFe: Gamma-glutamyl hydrolase (6DHF), extracellular | Water + Hexaglutamyl Folate (Dhf) → L-Glutamate + Pentaglutamyl Folate (Dhf) | extracellular | - | Ggh | -
GGH_5DHFe: Gamma-glutamyl hydrolase (5DHF), extracellular | 4 Water + Pentaglutamyl Folate (Dhf) → 4 L-Glutamate + 7,8-Dihydrofolate | extracellular | - | Ggh | -
GGH_7DHFl: Gamma-glutamyl hydrolase (7DHF), lysosomal | Heptaglutamyl Folate (Dhf) + Water → Hexaglutamyl Folate (Dhf) + L-Glutamate | lysosome | - | Ggh | -
GGH_6DHFl: Gamma-glutamyl hydrolase (6DHF), lysosomal | Hexaglutamyl Folate (Dhf) + Water → Pentaglutamyl Folate (Dhf) + L-Glutamate | lysosome | - | Ggh | -
GGH_5DHFl: Gamma-glutamyl hydrolase (5DHF), lysosomal | Pentaglutamyl Folate (Dhf) + 4 Water → 7,8-Dihydrofolate + 4 L-Glutamate | lysosome | - | Ggh | -
GGH_7THFe: Gamma-glutamyl hydrolase (7THF), extracellular | Water + Heptaglutamyl Folate (Thf) → L-Glutamate + Hexaglutamyl Folate (Thf) | extracellular | - | Ggh | -
GGH_6THFe: Gamma-glutamyl hydrolase (6THF), extracellular | Water + Hexaglutamyl Folate (Thf) → L-Glutamate + Pentaglutamyl Folate (Thf) | extracellular | - | Ggh | -
GGH_5THFe: Gamma-glutamyl hydrolase (5THF), extracellular | 4 Water + Pentaglutamyl Folate (Thf) → 4 L-Glutamate + 5,6,7,8-Tetrahydrofolate | extracellular | - | Ggh | -
GGH_7THFl: Gamma-glutamyl hydrolase (7THF), lysosomal | Heptaglutamyl Folate (Thf) + Water → Hexaglutamyl Folate (Thf) + L-Glutamate | lysosome | - | Ggh | -
GGH_6THFl: Gamma-glutamyl hydrolase (6THF), lysosomal | Hexaglutamyl Folate (Thf) + Water → Pentaglutamyl Folate (Thf) + L-Glutamate | lysosome | - | Ggh | -
GGH_5THFl: Gamma-glutamyl hydrolase (5THF), lysosomal | Pentaglutamyl Folate (Thf) + 4 Water → 4 L-Glutamate + 5,6,7,8-Tetrahydrofolate | lysosome | - | Ggh | -
MTHFD2m: Methylenetetrahydrofolate dehydrogenase (NAD), mitochondrial | Nicotinamide Adenine Dinucleotide + 5,10-Methylenetetrahydrofolate ⇌ Nicotinamide Adenine Dinucleotide - Reduced + 5,10-Methenyltetrahydrofolate | mitochondrion | 1.5.1.15 | Mthfd2 | -
MTHFCm: Methenyltetrahydrifikate cyclohydrolase  mitochondrial | Water + 5,10-Methenyltetrahydrofolate ⇌ 10-Formyltetrahydrofolate + Proton | mitochondrion | 1.5.1.15, 3.5.4.9 | Mthfd1l or Mthfd2 | -
FPGS7m_1: Folylpolyglutamate Synthetase (10Fthf), Mitochondrial | 10-Formyltetrahydrofolate + 4 L-Glutamate + Adenosine Triphosphate → 10-Formyltetrahydrofolate-[Glu](5) + Proton + 3 Water + Adenosine Diphosphate + Orthophosphate | mitochondrion | - | Fpgs | -
FPGS8m: Folylpolyglutamate synthetase (10fthf), mitochondrial | 10-Formyltetrahydrofolate-[Glu](5) + L-Glutamate + Adenosine Triphosphate → 10-Formyltetrahydrofolate-[Glu](6) + Proton + Adenosine Diphosphate + Orthophosphate | mitochondrion | - | Fpgs | -
FPGS9m: Folylpolyglutamate synthetase (10fthf), mitochondrial | 10-Formyltetrahydrofolate-[Glu](6) + L-Glutamate + Adenosine Triphosphate → 10-Formyltetrahydrofolate-[Glu](7) + Proton + Adenosine Diphosphate + Orthophosphate | mitochondrion | - | Fpgs | -
MTHFDm: Methylenetetrahydrofolate dehydrogenase  NADP   mitochondrial | Nicotinamide Adenine Dinucleotide Phosphate + 5,10-Methylenetetrahydrofolate ⇌ Nicotinamide Adenine Dinucleotide Phosphate - Reduced + 5,10-Methenyltetrahydrofolate | mitochondrion | 1.5.1.5 | Mthfd1l or Mthfd2 or Mthfd1 | -
THFATm: Tetrahydrofolate aminomethyltransferase  mitochondrial | Water + 5,10-Methenyltetrahydrofolate → Proton + 5-Formyltetrahydrofolate | mitochondrion | 2.1.2.10 | Amt | -
FTHFCLm: 5 formethyltetrahydrofolate cyclo ligase  mitochondrial | Adenosine Triphosphate + 5-Formyltetrahydrofolate → Adenosine Diphosphate + Orthophosphate + 5,10-Methenyltetrahydrofolate | mitochondrion | 6.3.3.2 | Mthfs or Mthfsl | -
r0514: Dihydrofolate:NADP+ oxidoreductase One carbon pool by folate / Folate biosynthesis EC:1.5.1.3 | Nicotinamide Adenine Dinucleotide Phosphate - Reduced + Folate → Nicotinamide Adenine Dinucleotide Phosphate + 7,8-Dihydrofolate | mitochondrion | 1.5.1.3 | Dhfr | -
FPGS4m_1: Folylpolyglutamate Synthetase (Dhf), Mitochondrial | 4 L-Glutamate + Adenosine Triphosphate + 7,8-Dihydrofolate → Proton + 3 Water + Adenosine Diphosphate + Orthophosphate + Pentaglutamyl Folate (Dhf) | mitochondrion | - | Fpgs | -
FPGS5m: Folylpolyglutamate  synthetase (DHF), mitochondrial | L-Glutamate + Adenosine Triphosphate + Pentaglutamyl Folate (Dhf) → Proton + Hexaglutamyl Folate (Dhf) + Adenosine Diphosphate + Orthophosphate | mitochondrion | - | Fpgs | -
FPGS6m: Folylpolyglutamate synthetase (DHF), mitochondrial | L-Glutamate + Hexaglutamyl Folate (Dhf) + Adenosine Triphosphate → Proton + Heptaglutamyl Folate (Dhf) + Adenosine Diphosphate + Orthophosphate | mitochondrion | - | Fpgs | -
DHFRim: Dihydrofolate reductase  mitochondrial | Proton + Nicotinamide Adenine Dinucleotide Phosphate - Reduced + 7,8-Dihydrofolate → Nicotinamide Adenine Dinucleotide Phosphate + 5,6,7,8-Tetrahydrofolate | mitochondrion | 1.5.1.3 | Dhfr | -
FPGSm_1: Folylpolyglutamate Synthetase, Mitochondrial | 4 L-Glutamate + Adenosine Triphosphate + 5,6,7,8-Tetrahydrofolate → Proton + 3 Water + Pentaglutamyl Folate (Thf) + Adenosine Diphosphate + Orthophosphate | mitochondrion | - | Fpgs | -
FPGS2m: Folylpolyglutamate synthetase, mitochondrial | L-Glutamate + Pentaglutamyl Folate (Thf) + Adenosine Triphosphate → Proton + Hexaglutamyl Folate (Thf) + Adenosine Diphosphate + Orthophosphate | mitochondrion | - | Fpgs | -
FPGS3m: Folylpolyglutamate synthetase, mitochondrial | L-Glutamate + Hexaglutamyl Folate (Thf) + Adenosine Triphosphate → Proton + Heptaglutamyl Folate (Thf) + Adenosine Diphosphate + Orthophosphate | mitochondrion | - | Fpgs | -
FTHFLmi: Formate tetrahydrofolate ligase  mitochondrial irreversible | Adenosine Triphosphate + Formate + 5,6,7,8-Tetrahydrofolate → 10-Formyltetrahydrofolate + Adenosine Diphosphate + Orthophosphate | mitochondrion | 6.3.4.3 | Mthfd1l or Mthfd1 | -
MTHFR3: 5 10 methylenetetrahydrofolatereductase  NADPH | 2 Proton + Nicotinamide Adenine Dinucleotide Phosphate - Reduced + 5,10-Methylenetetrahydrofolate → Nicotinamide Adenine Dinucleotide Phosphate + 5-Methyltetrahydrofolate | cytoplasm | 1.5.1.20 | Mthfr | -
MTHFR2: 5,10-methylenetetrahydrofolate reductase (NADH) | 2 Proton + Nicotinamide Adenine Dinucleotide - Reduced + 5,10-Methylenetetrahydrofolate ⇌ Nicotinamide Adenine Dinucleotide + 5-Methyltetrahydrofolate | cytoplasm | 1.5.1.20 | Mthfr | -
FTHFCL: 5 formethyltetrahydrofolate cyclo ligase | Adenosine Triphosphate + 5-Formyltetrahydrofolate → Adenosine Diphosphate + Orthophosphate + 5,10-Methenyltetrahydrofolate | cytoplasm | 6.3.3.2 | Mthfs or Mthfsl | -
MTHFC: Methenyltetrahydrofolate cyclohydrolase | Water + 5,10-Methenyltetrahydrofolate ⇌ 10-Formyltetrahydrofolate + Proton | cytoplasm | 1.5.1.15, 3.5.4.9 | Mthfd1 or Mthfd2l | -
FTHFDH: 10-formyltetrahydrofolate:NADP+ oxidoreductase | 10-Formyltetrahydrofolate + Water + Nicotinamide Adenine Dinucleotide Phosphate → Proton + Nicotinamide Adenine Dinucleotide Phosphate - Reduced + Carbon Dioxide + 5,6,7,8-Tetrahydrofolate | cytoplasm | 1.5.1.6 | Aldh1l1 or Aldh1l2 | -
r1382_1: Folylpolyglutamyl Synthetase | 6 Adenosine Triphosphate + 6 L-Glutamate + 5,6,7,8-Tetrahydrofolate → 6 Adenosine Diphosphate + 6 Proton + 6 Orthophosphate + Heptaglutamyl Folate (Thf) | cytoplasm | - | Fpgs | -
r1383_1: Gamma-Glutamyl Hydrolase | 6 Water + Heptaglutamyl Folate (Thf) → 6 L-Glutamate + 5,6,7,8-Tetrahydrofolate | cytoplasm | - | Ggh | -
FPGS2: Folylpolyglutamate synthetase | Adenosine Triphosphate + L-Glutamate + Pentaglutamyl Folate (Thf) → Adenosine Diphosphate + Proton + Orthophosphate + Hexaglutamyl Folate (Thf) | cytoplasm | - | Fpgs | -
FPGS3: Folylpolyglutamate synthetase | Adenosine Triphosphate + L-Glutamate + Hexaglutamyl Folate (Thf) → Adenosine Diphosphate + Proton + Orthophosphate + Heptaglutamyl Folate (Thf) | cytoplasm | - | Fpgs | -
FPGS4_1: Folylpolyglutamate Synthetase (Dhf) | Adenosine Triphosphate + 4 L-Glutamate + 7,8-Dihydrofolate → 3 Water + Adenosine Diphosphate + Proton + Orthophosphate + Pentaglutamyl Folate (Dhf) | cytoplasm | - | Fpgs | -
FPGS5: Folylpolyglutamate  synthetase (DHF) | Adenosine Triphosphate + L-Glutamate + Pentaglutamyl Folate (Dhf) → Adenosine Diphosphate + Proton + Orthophosphate + Hexaglutamyl Folate (Dhf) | cytoplasm | - | Fpgs | -
FPGS6: Folylpolyglutamate synthetase (DHF) | Adenosine Triphosphate + L-Glutamate + Hexaglutamyl Folate (Dhf) → Adenosine Diphosphate + Proton + Orthophosphate + Heptaglutamyl Folate (Dhf) | cytoplasm | - | Fpgs | -
FPGS8: Folylpolyglutamate synthetase (10fthf) | 10-Formyltetrahydrofolate-[Glu](5) + Adenosine Triphosphate + L-Glutamate → 10-Formyltetrahydrofolate-[Glu](6) + Adenosine Diphosphate + Proton + Orthophosphate | cytoplasm | - | Fpgs | -
FPGS9: Folylpolyglutamate synthetase (10fthf) | 10-Formyltetrahydrofolate-[Glu](6) + Adenosine Triphosphate + L-Glutamate → 10-Formyltetrahydrofolate-[Glu](7) + Adenosine Diphosphate + Proton + Orthophosphate | cytoplasm | - | Fpgs | -
FPGS7_1: Folylpolyglutamate Synthetase (10Fthf) | 10-Formyltetrahydrofolate + Adenosine Triphosphate + 4 L-Glutamate → 10-Formyltetrahydrofolate-[Glu](5) + 3 Water + Adenosine Diphosphate + Proton + Orthophosphate | cytoplasm | - | Fpgs | -
FPGS_1: Folylpolyglutamate Synthetase | Adenosine Triphosphate + 4 L-Glutamate + 5,6,7,8-Tetrahydrofolate → 3 Water + Adenosine Diphosphate + Proton + Orthophosphate + Pentaglutamyl Folate (Thf) | cytoplasm | - | Fpgs | -
HMR_9726: 5-Formyltetrahydrofolate:L-Glutamate N-Formiminotransferase | L-Glutamate + 5-Formyltetrahydrofolate → 5,6,7,8-Tetrahydrofolate + N-Formimidoyl-L-Glutamate | cytoplasm | - | Ftcd | -
DHFR: Dihydrofolate reductase | Proton + Nicotinamide Adenine Dinucleotide Phosphate - Reduced + 7,8-Dihydrofolate ⇌ Nicotinamide Adenine Dinucleotide Phosphate + 5,6,7,8-Tetrahydrofolate | cytoplasm | 1.5.1.3 | Dhfr | -
MTHFD: Methylenetetrahydrofolate dehydrogenase (NADP) | Nicotinamide Adenine Dinucleotide Phosphate + 5,10-Methylenetetrahydrofolate ⇌ Nicotinamide Adenine Dinucleotide Phosphate - Reduced + 5,10-Methenyltetrahydrofolate | cytoplasm | 1.5.1.5 | Mthfd1 or Mthfr | -
MTHFD2i: Methylenetetrahydrofolate dehydrogenase  NAD | Nicotinamide Adenine Dinucleotide + 5,10-Methylenetetrahydrofolate ⇌ Nicotinamide Adenine Dinucleotide - Reduced + 5,10-Methenyltetrahydrofolate | cytoplasm | 1.5.1.15 | Mthfd2l or Mthfd2 | -
FOLR2: Folate reductase | Nicotinamide Adenine Dinucleotide Phosphate - Reduced + Folate → Nicotinamide Adenine Dinucleotide Phosphate + 7,8-Dihydrofolate | cytoplasm | 1.5.1.3 | Dhfr | -
DHFR2i: Dihydrofolate reductase (NAD+) | Proton + Nicotinamide Adenine Dinucleotide - Reduced + 7,8-Dihydrofolate → Nicotinamide Adenine Dinucleotide + 5,6,7,8-Tetrahydrofolate | cytoplasm | 1.5.1.3 | Dhfr | -
r0512: Dihydrofolate:NAD+ oxidoreductase Folate biosynthesis EC:1.5.1.3 | Nicotinamide Adenine Dinucleotide + 7,8-Dihydrofolate ⇌ Nicotinamide Adenine Dinucleotide - Reduced + Folate | cytoplasm | 1.5.1.3 | Dhfr | -

Genes: Dhfr, Fpgs, Aldh1l1, Aldh1l2, Mthfd1l, Mthfd1, Ggh, Mthfd2, Amt, Mthfs, Mthfsl, Mthfr, Mthfd2l, Ftcd